# Fluorobenzoate degradation - Synechococcus sp. CC9605
KEGG pathway syd00364
Organism: Synechococcus sp. CC9605 (Prokaryotes > Bacteria > Cyanobacteriota > Synechococcus)
The steps and any description are KEGG's general ones. This genome's genes are matched to them by orthology.
Class: Metabolism > Xenobiotics biodegradation and metabolism

## Reactions
  5-Fluoromuconolactone => 2-Maleylacetate. 5-Fluoromuconolactone + H2O <=> 2-Maleylacetate + Hydrofluoric acid (R08120, EC 3.1.1.45). Catalysed by carboxymethylenebutenolidase: Syncc9605_0084.
  4-Fluoromuconolactone => 2-Maleylacetate. 4-Fluoromuconolactone + H2O <=> 2-Maleylacetate + Hydrofluoric acid (R08121, EC 3.1.1.45). Catalysed by carboxymethylenebutenolidase: Syncc9605_0084.
